modelSCE_Insulin (edkerk/pcSecYeastSpecies): Transport (part 36 of 50)
Organism: Saccharomyces cerevisiae S288C
9744 reactions and 290 genes.
The model file names no subsystems; reactions are grouped by the subsystem or pathway that their identifiers have in BiGG, VMH, KEGG or MetaCyc, so a group may be only a fragment of its pathway.

reaction | equation | compartment | EC | gene rule | PMID
YNL192W_Post_translation_PSTA_sec_BIP_NEFS_complex | 28 H2O [cytoplasm] + 28 ATP [cytoplasm] + YNL192W_translocate_3 [cytoplasm] -> 28 H+ [cytoplasm] + 28 phosphate [cytoplasm] + 28 ADP [cytoplasm] + YNL192W [endoplasmic reticulum] | several | - | - | -
YNL192W_ERADL_sec_Sbh1p_Sss1p_Ssh1p_Cdc48p_Ubx2p_Ufd1p_Npl4p_complex: YNL192W_Survaliancecplx formation of misfoled protein_Yos9p_Hrd1p_Hrd3p | 8 Ubiquitin_for_Transfer [cytoplasm] + YNL192W_misf_G5 [endoplasmic reticulum] -> 8 Ubiquitin [cytoplasm] + YNL192W_misf_G6 [cytoplasm] | several | - | - | -
YNL192W_COPII_ERGL_sec_Sec13p_Sec31p_Sec16p_Sed4p_Sec5p_Sec17p_complex: YNL192W_COPII_common_ERGLA_Sec12p_Sar1p_Sec23p_Sec24p_Erv29p COPII formation | YNL192W_COP_coated [endoplasmic reticulum] -> YNL192W_COP_coated [cytoplasm] | several | - | - | -
YNL192W_COPII_ERGL_sec_Ypt1p_Uso1p_bug1p_Bet3p_Bet5p_Trs20p_Trs23p_Trs31p_Trs33p_complex: YNL192W_COPII_common_ERGLA_Ypt1p_Uso1p_bug1p_Bet3p_Bet5p_Trs20p_Trs23p_Trs31p_Trs33p COPII fusion | H2O [cytoplasm] + GTP [cytoplasm] + YNL192W_COP_coated [cytoplasm] -> H+ [cytoplasm] + phosphate [cytoplasm] + GDP [cytoplasm] + YNL192W [Golgi] | several | - | - | -
YNL192W_LDSV_sec_Arf1p_Sec3p_Sec5p_Sec6p_Sec8p_Sec10p_Sec15p_Exo70p_Exo84p_Sec4p_Chc1p_Clc1p_complex: YNL192W mature LDSV Arf1p Sec3p Sec5p Sec6p Sec8p Sec10p Sec15p Exo70p Exo84p Sec4p Chc1p Clc1p | H2O [cytoplasm] + GTP [cytoplasm] + YNL192W_mature [Golgi] -> H+ [cytoplasm] + phosphate [cytoplasm] + GDP [cytoplasm] + YNL192W_folding [cell envelope] | several | - | - | -
r_0272_3_complex_formation | YNL192W_folding [cell envelope] -> r_0272_3_complex [cytoplasm] | several | - | - | -
YNL202W_importing_p: Importing YNL202W into p | YNL202W_peptide [cytoplasm] -> YNL202W_peptide [peroxisome] | several | - | - | -
YNL202W_subunit_export_p: export YNL202W subunit from p | YNL202W_subunit [peroxisome] -> YNL202W_subunit [cytoplasm] | several | - | - | -
YNL219C_co_translation_TC_sec_SPC_complex: YNL219C Signal peptidase | H2O [cytoplasm] + YNL219C_translocate_3 [cytoplasm] -> YNL219C [endoplasmic reticulum] + YNL219C_sp [endoplasmic reticulum] | several | - | - | -
YNL219C_export_sp_to_c: YNL219C_export sp to cytosol | YNL219C_sp [endoplasmic reticulum] -> YNL219C_sp [cytoplasm] | several | - | - | -
YNL219C_ERADM_sec_Sbh1p_Sss1p_Ssh1p_Cdc48p_Ubx2p_Ufd1p_Npl4p_complex | 8 Ubiquitin_for_Transfer [cytoplasm] + YNL219C_misf_G5 [endoplasmic reticulum] -> 8 Ubiquitin [cytoplasm] + YNL219C_misf_G6 [cytoplasm] | several | - | - | -
YNL219C_COPII_ERGL_sec_Sec13p_Sec31p_Sec16p_Sed4p_Sec5p_Sec17p_complex: YNL219C_COPII_common_ERGLA_Sec12p_Sar1p_Sec23p_Sec24p_Erv29p COPII formation | YNL219C_COP_coated [endoplasmic reticulum] -> YNL219C_COP_coated [cytoplasm] | several | - | - | -
YNL219C_COPII_ERGL_sec_Ypt1p_Uso1p_bug1p_Bet3p_Bet5p_Trs20p_Trs23p_Trs31p_Trs33p_complex: YNL219C_COPII_common_ERGLA_Ypt1p_Uso1p_bug1p_Bet3p_Bet5p_Trs20p_Trs23p_Trs31p_Trs33p COPII fusion | H2O [cytoplasm] + GTP [cytoplasm] + YNL219C_COP_coated [cytoplasm] -> H+ [cytoplasm] + phosphate [cytoplasm] + GDP [cytoplasm] + YNL219C [Golgi] | several | - | - | -
YNL219C_GLER_COPI_formation_sec_Arf1p_Gea1p_Gea2p_Rer1p_Erd2p_Cop1p_Sec26p_Sec27p_Sec21p_Ret2p_Sec28p_Ret3p_complex: YNL219C mature GLER COPI formation Arf1p Gea1p Gea2p Rer1p Erd2p Cop1p Sec26p Sec27p Sec21p Ret2p Sec28p Ret3p | 2 H2O [cytoplasm] + 2 GTP [cytoplasm] + YNL219C_mature [Golgi] -> 2 H+ [cytoplasm] + 2 phosphate [cytoplasm] + 2 GDP [cytoplasm] + YNL219C_mature_COPI_G1 [cytoplasm] | several | - | - | -
YNL219C_GLER_COPI_uncoating_and_fission_sec_Rer1p_Ret2p_Cop1p_Sec27p_Sec21p_Bet1p_complex: YNL219C mature GLER COPI uncoating and fission Rer1p Ret2p Cop1p Sec27p Sec21p Bet1p | YNL219C_mature_COPI_G1 [cytoplasm] -> YNL219C_mature [endoplasmic reticulum] | several | - | - | -
YNL219C_GLER3_Final_demand: YNL219C_mature_GLER3_final demand | YNL219C_mature [endoplasmic reticulum] -> YNL219C_folding [endoplasmic reticulum membrane] | several | - | - | -
r_4313_fwd_complex_formation | YNL219C_folding [endoplasmic reticulum membrane] -> r_4313_fwd_complex [cytoplasm] | several | - | - | -
r_4313_rvs_complex_formation | YNL219C_folding [endoplasmic reticulum membrane] -> r_4313_rvs_complex [cytoplasm] | several | - | - | -
r_4314_fwd_complex_formation | YNL219C_folding [endoplasmic reticulum membrane] -> r_4314_fwd_complex [cytoplasm] | several | - | - | -
r_4314_rvs_complex_formation | YNL219C_folding [endoplasmic reticulum membrane] -> r_4314_rvs_complex [cytoplasm] | several | - | - | -
r_4683_fwd_complex_formation | YNL219C_folding [endoplasmic reticulum membrane] -> r_4683_fwd_complex [cytoplasm] | several | - | - | -
r_4683_rvs_complex_formation | YNL219C_folding [endoplasmic reticulum membrane] -> r_4683_rvs_complex [cytoplasm] | several | - | - | -
r_4685_fwd_complex_formation | YNL219C_folding [endoplasmic reticulum membrane] -> r_4685_fwd_complex [cytoplasm] | several | - | - | -
r_4685_rvs_complex_formation | YNL219C_folding [endoplasmic reticulum membrane] -> r_4685_rvs_complex [cytoplasm] | several | - | - | -
YNL256W_importing_m: Importing YNL256W into m | YNL256W_peptide [cytoplasm] -> YNL256W_peptide [mitochondrion] | several | - | - | -
YNL256W_subunit_export_m: export YNL256W subunit from m | YNL256W_subunit [mitochondrion] -> YNL256W_subunit [cytoplasm] | several | - | - | -
YNL267W_importing_n: Importing YNL267W into n | YNL267W_peptide [cytoplasm] -> YNL267W_peptide [nucleus] | several | - | - | -
YNL267W_subunit_export_n: export YNL267W subunit from n | YNL267W_subunit [nucleus] -> YNL267W_subunit [cytoplasm] | several | - | - | -
YNL268W_Post_translation_PSTA_sec_BIP_NEFS_complex | 15 H2O [cytoplasm] + 15 ATP [cytoplasm] + YNL268W_translocate_3 [cytoplasm] -> 15 H+ [cytoplasm] + 15 phosphate [cytoplasm] + 15 ADP [cytoplasm] + YNL268W [endoplasmic reticulum] | several | - | - | -
YNL268W_ERADL_sec_Sbh1p_Sss1p_Ssh1p_Cdc48p_Ubx2p_Ufd1p_Npl4p_complex: YNL268W_Survaliancecplx formation of misfoled protein_Yos9p_Hrd1p_Hrd3p | 8 Ubiquitin_for_Transfer [cytoplasm] + YNL268W_misf_G5 [endoplasmic reticulum] -> 8 Ubiquitin [cytoplasm] + YNL268W_misf_G6 [cytoplasm] | several | - | - | -
YNL268W_COPII_ERGL_sec_Sec13p_Sec31p_Sec16p_Sed4p_Sec5p_Sec17p_complex: YNL268W_COPII_common_ERGLA_Sec12p_Sar1p_Sec23p_Sec24p_Erv29p COPII formation | YNL268W_COP_coated [endoplasmic reticulum] -> YNL268W_COP_coated [cytoplasm] | several | - | - | -
YNL268W_COPII_ERGL_sec_Ypt1p_Uso1p_bug1p_Bet3p_Bet5p_Trs20p_Trs23p_Trs31p_Trs33p_complex: YNL268W_COPII_common_ERGLA_Ypt1p_Uso1p_bug1p_Bet3p_Bet5p_Trs20p_Trs23p_Trs31p_Trs33p COPII fusion | H2O [cytoplasm] + GTP [cytoplasm] + YNL268W_COP_coated [cytoplasm] -> H+ [cytoplasm] + phosphate [cytoplasm] + GDP [cytoplasm] + YNL268W [Golgi] | several | - | - | -
YNL268W_LDSV_sec_Arf1p_Sec3p_Sec5p_Sec6p_Sec8p_Sec10p_Sec15p_Exo70p_Exo84p_Sec4p_Chc1p_Clc1p_complex: YNL268W mature LDSV Arf1p Sec3p Sec5p Sec6p Sec8p Sec10p Sec15p Exo70p Exo84p Sec4p Chc1p Clc1p | H2O [cytoplasm] + GTP [cytoplasm] + YNL268W_mature [Golgi] -> H+ [cytoplasm] + phosphate [cytoplasm] + GDP [cytoplasm] + YNL268W_folding [cell envelope] | several | - | - | -
r_1213_2_fwd_complex_formation | YNL268W_folding [cell envelope] -> r_1213_2_fwd_complex [cytoplasm] | several | - | - | -
r_1213_2_rvs_complex_formation | YNL268W_folding [cell envelope] -> r_1213_2_rvs_complex [cytoplasm] | several | - | - | -
YNL270C_Post_translation_PSTA_sec_BIP_NEFS_complex | 14 H2O [cytoplasm] + 14 ATP [cytoplasm] + YNL270C_translocate_3 [cytoplasm] -> 14 H+ [cytoplasm] + 14 phosphate [cytoplasm] + 14 ADP [cytoplasm] + YNL270C [endoplasmic reticulum] | several | - | - | -
YNL270C_ERADL_sec_Sbh1p_Sss1p_Ssh1p_Cdc48p_Ubx2p_Ufd1p_Npl4p_complex: YNL270C_Survaliancecplx formation of misfoled protein_Yos9p_Hrd1p_Hrd3p | 8 Ubiquitin_for_Transfer [cytoplasm] + YNL270C_misf_G5 [endoplasmic reticulum] -> 8 Ubiquitin [cytoplasm] + YNL270C_misf_G6 [cytoplasm] | several | - | - | -
YNL270C_COPII_ERGL_sec_Sec13p_Sec31p_Sec16p_Sed4p_Sec5p_Sec17p_complex: YNL270C_COPII_common_ERGLA_Sec12p_Sar1p_Sec23p_Sec24p_Erv29p COPII formation | YNL270C_COP_coated [endoplasmic reticulum] -> YNL270C_COP_coated [cytoplasm] | several | - | - | -
YNL270C_COPII_ERGL_sec_Ypt1p_Uso1p_bug1p_Bet3p_Bet5p_Trs20p_Trs23p_Trs31p_Trs33p_complex: YNL270C_COPII_common_ERGLA_Ypt1p_Uso1p_bug1p_Bet3p_Bet5p_Trs20p_Trs23p_Trs31p_Trs33p COPII fusion | H2O [cytoplasm] + GTP [cytoplasm] + YNL270C_COP_coated [cytoplasm] -> H+ [cytoplasm] + phosphate [cytoplasm] + GDP [cytoplasm] + YNL270C [Golgi] | several | - | - | -
YNL270C_LDSV_sec_Arf1p_Sec3p_Sec5p_Sec6p_Sec8p_Sec10p_Sec15p_Exo70p_Exo84p_Sec4p_Chc1p_Clc1p_complex: YNL270C mature LDSV Arf1p Sec3p Sec5p Sec6p Sec8p Sec10p Sec15p Exo70p Exo84p Sec4p Chc1p Clc1p | H2O [cytoplasm] + GTP [cytoplasm] + YNL270C_mature [Golgi] -> H+ [cytoplasm] + phosphate [cytoplasm] + GDP [cytoplasm] + YNL270C_folding [cell envelope] | several | - | - | -
r_1184_3_fwd_complex_formation | YNL270C_folding [cell envelope] -> r_1184_3_fwd_complex [cytoplasm] | several | - | - | -
r_1184_3_rvs_complex_formation | YNL270C_folding [cell envelope] -> r_1184_3_rvs_complex [cytoplasm] | several | - | - | -
YNL275W_Post_translation_PSTA_sec_BIP_NEFS_complex | 14 H2O [cytoplasm] + 14 ATP [cytoplasm] + YNL275W_translocate_3 [cytoplasm] -> 14 H+ [cytoplasm] + 14 phosphate [cytoplasm] + 14 ADP [cytoplasm] + YNL275W [endoplasmic reticulum] | several | - | - | -
YNL275W_ERADL_sec_Sbh1p_Sss1p_Ssh1p_Cdc48p_Ubx2p_Ufd1p_Npl4p_complex: YNL275W_Survaliancecplx formation of misfoled protein_Yos9p_Hrd1p_Hrd3p | 8 Ubiquitin_for_Transfer [cytoplasm] + YNL275W_misf_G5 [endoplasmic reticulum] -> 8 Ubiquitin [cytoplasm] + YNL275W_misf_G6 [cytoplasm] | several | - | - | -
YNL275W_COPII_ERGL_sec_Sec13p_Sec31p_Sec16p_Sed4p_Sec5p_Sec17p_complex: YNL275W_COPII_common_ERGLA_Sec12p_Sar1p_Sec23p_Sec24p_Erv29p COPII formation | YNL275W_COP_coated [endoplasmic reticulum] -> YNL275W_COP_coated [cytoplasm] | several | - | - | -
YNL275W_COPII_ERGL_sec_Ypt1p_Uso1p_bug1p_Bet3p_Bet5p_Trs20p_Trs23p_Trs31p_Trs33p_complex: YNL275W_COPII_common_ERGLA_Ypt1p_Uso1p_bug1p_Bet3p_Bet5p_Trs20p_Trs23p_Trs31p_Trs33p COPII fusion | H2O [cytoplasm] + GTP [cytoplasm] + YNL275W_COP_coated [cytoplasm] -> H+ [cytoplasm] + phosphate [cytoplasm] + GDP [cytoplasm] + YNL275W [Golgi] | several | - | - | -
YNL275W_LDSV_sec_Arf1p_Sec3p_Sec5p_Sec6p_Sec8p_Sec10p_Sec15p_Exo70p_Exo84p_Sec4p_Chc1p_Clc1p_complex: YNL275W mature LDSV Arf1p Sec3p Sec5p Sec6p Sec8p Sec10p Sec15p Exo70p Exo84p Sec4p Chc1p Clc1p | H2O [cytoplasm] + GTP [cytoplasm] + YNL275W_mature [Golgi] -> H+ [cytoplasm] + phosphate [cytoplasm] + GDP [cytoplasm] + YNL275W_folding [cell envelope] | several | - | - | -
r_4588_fwd_complex_formation | YNL275W_folding [cell envelope] -> r_4588_fwd_complex [cytoplasm] | several | - | - | -
r_4588_rvs_complex_formation | YNL275W_folding [cell envelope] -> r_4588_rvs_complex [cytoplasm] | several | - | - | -
YNL280C_Post_translation_PSTA_sec_BIP_NEFS_complex | 11 H2O [cytoplasm] + 11 ATP [cytoplasm] + YNL280C_translocate_3 [cytoplasm] -> 11 H+ [cytoplasm] + 11 phosphate [cytoplasm] + 11 ADP [cytoplasm] + YNL280C [endoplasmic reticulum] | several | - | - | -
YNL280C_ERADM_sec_Sbh1p_Sss1p_Ssh1p_Cdc48p_Ubx2p_Ufd1p_Npl4p_complex | 8 Ubiquitin_for_Transfer [cytoplasm] + YNL280C_misf_G5 [endoplasmic reticulum] -> 8 Ubiquitin [cytoplasm] + YNL280C_misf_G6 [cytoplasm] | several | - | - | -
YNL280C_COPII_ERGL_sec_Sec13p_Sec31p_Sec16p_Sed4p_Sec5p_Sec17p_complex: YNL280C_COPII_common_ERGLA_Sec12p_Sar1p_Sec23p_Sec24p_Erv29p COPII formation | YNL280C_COP_coated [endoplasmic reticulum] -> YNL280C_COP_coated [cytoplasm] | several | - | - | -
YNL280C_COPII_ERGL_sec_Ypt1p_Uso1p_bug1p_Bet3p_Bet5p_Trs20p_Trs23p_Trs31p_Trs33p_complex: YNL280C_COPII_common_ERGLA_Ypt1p_Uso1p_bug1p_Bet3p_Bet5p_Trs20p_Trs23p_Trs31p_Trs33p COPII fusion | H2O [cytoplasm] + GTP [cytoplasm] + YNL280C_COP_coated [cytoplasm] -> H+ [cytoplasm] + phosphate [cytoplasm] + GDP [cytoplasm] + YNL280C [Golgi] | several | - | - | -
YNL280C_GLER_COPI_formation_sec_Arf1p_Gea1p_Gea2p_Rer1p_Erd2p_Cop1p_Sec26p_Sec27p_Sec21p_Ret2p_Sec28p_Ret3p_complex: YNL280C mature GLER COPI formation Arf1p Gea1p Gea2p Rer1p Erd2p Cop1p Sec26p Sec27p Sec21p Ret2p Sec28p Ret3p | 2 H2O [cytoplasm] + 2 GTP [cytoplasm] + YNL280C_mature [Golgi] -> 2 H+ [cytoplasm] + 2 phosphate [cytoplasm] + 2 GDP [cytoplasm] + YNL280C_mature_COPI_G1 [cytoplasm] | several | - | - | -
YNL280C_GLER_COPI_uncoating_and_fission_sec_Rer1p_Ret2p_Cop1p_Sec27p_Sec21p_Bet1p_complex: YNL280C mature GLER COPI uncoating and fission Rer1p Ret2p Cop1p Sec27p Sec21p Bet1p | YNL280C_mature_COPI_G1 [cytoplasm] -> YNL280C_mature [endoplasmic reticulum] | several | - | - | -
YNL292W_importing_n: Importing YNL292W into n | YNL292W_peptide [cytoplasm] -> YNL292W_peptide [nucleus] | several | - | - | -
YNL292W_subunit_export_n: export YNL292W subunit from n | YNL292W_subunit [nucleus] -> YNL292W_subunit [cytoplasm] | several | - | - | -
YNL315C_importing_m: Importing YNL315C into m | YNL315C_peptide [cytoplasm] -> YNL315C_peptide [mitochondrion] | several | - | - | -
YNL315C_subunit_export_m: export YNL315C subunit from m | YNL315C_subunit [mitochondrion] -> YNL315C_subunit [cytoplasm] | several | - | - | -
YNL318C_Post_translation_PSTA_sec_BIP_NEFS_complex | 14 H2O [cytoplasm] + 14 ATP [cytoplasm] + YNL318C_translocate_3 [cytoplasm] -> 14 H+ [cytoplasm] + 14 phosphate [cytoplasm] + 14 ADP [cytoplasm] + YNL318C [endoplasmic reticulum] | several | - | - | -
YNL318C_ERADL_sec_Sbh1p_Sss1p_Ssh1p_Cdc48p_Ubx2p_Ufd1p_Npl4p_complex: YNL318C_Survaliancecplx formation of misfoled protein_Yos9p_Hrd1p_Hrd3p | 8 Ubiquitin_for_Transfer [cytoplasm] + YNL318C_misf_G5 [endoplasmic reticulum] -> 8 Ubiquitin [cytoplasm] + YNL318C_misf_G6 [cytoplasm] | several | - | - | -
YNL318C_COPII_ERGL_sec_Sec13p_Sec31p_Sec16p_Sed4p_Sec5p_Sec17p_complex: YNL318C_COPII_common_ERGLA_Sec12p_Sar1p_Sec23p_Sec24p_Erv29p COPII formation | YNL318C_COP_coated [endoplasmic reticulum] -> YNL318C_COP_coated [cytoplasm] | several | - | - | -
YNL318C_COPII_ERGL_sec_Ypt1p_Uso1p_bug1p_Bet3p_Bet5p_Trs20p_Trs23p_Trs31p_Trs33p_complex: YNL318C_COPII_common_ERGLA_Ypt1p_Uso1p_bug1p_Bet3p_Bet5p_Trs20p_Trs23p_Trs31p_Trs33p COPII fusion | H2O [cytoplasm] + GTP [cytoplasm] + YNL318C_COP_coated [cytoplasm] -> H+ [cytoplasm] + phosphate [cytoplasm] + GDP [cytoplasm] + YNL318C [Golgi] | several | - | - | -
YNL318C_LDSV_sec_Arf1p_Sec3p_Sec5p_Sec6p_Sec8p_Sec10p_Sec15p_Exo70p_Exo84p_Sec4p_Chc1p_Clc1p_complex: YNL318C mature LDSV Arf1p Sec3p Sec5p Sec6p Sec8p Sec10p Sec15p Exo70p Exo84p Sec4p Chc1p Clc1p | H2O [cytoplasm] + GTP [cytoplasm] + YNL318C_mature [Golgi] -> H+ [cytoplasm] + phosphate [cytoplasm] + GDP [cytoplasm] + YNL318C_folding [cell envelope] | several | - | - | -
r_1135_5_complex_formation | YNL318C_folding [cell envelope] -> r_1135_5_complex [cytoplasm] | several | - | - | -
YNL325C_Post_translation_PSTA_sec_BIP_NEFS_complex | 22 H2O [cytoplasm] + 22 ATP [cytoplasm] + YNL325C_translocate_3 [cytoplasm] -> 22 H+ [cytoplasm] + 22 phosphate [cytoplasm] + 22 ADP [cytoplasm] + YNL325C [endoplasmic reticulum] | several | - | - | -
YNL325C_ERADL_sec_Sbh1p_Sss1p_Ssh1p_Cdc48p_Ubx2p_Ufd1p_Npl4p_complex: YNL325C_Survaliancecplx formation of misfoled protein_Yos9p_Hrd1p_Hrd3p | 8 Ubiquitin_for_Transfer [cytoplasm] + YNL325C_misf_G5 [endoplasmic reticulum] -> 8 Ubiquitin [cytoplasm] + YNL325C_misf_G6 [cytoplasm] | several | - | - | -
YNL325C_COPII_ERGL_sec_Sec13p_Sec31p_Sec16p_Sed4p_Sec5p_Sec17p_complex: YNL325C_COPII_common_ERGLA_Sec12p_Sar1p_Sec23p_Sec24p_Erv29p COPII formation | YNL325C_COP_coated [endoplasmic reticulum] -> YNL325C_COP_coated [cytoplasm] | several | - | - | -
YNL325C_COPII_ERGL_sec_Ypt1p_Uso1p_bug1p_Bet3p_Bet5p_Trs20p_Trs23p_Trs31p_Trs33p_complex: YNL325C_COPII_common_ERGLA_Ypt1p_Uso1p_bug1p_Bet3p_Bet5p_Trs20p_Trs23p_Trs31p_Trs33p COPII fusion | H2O [cytoplasm] + GTP [cytoplasm] + YNL325C_COP_coated [cytoplasm] -> H+ [cytoplasm] + phosphate [cytoplasm] + GDP [cytoplasm] + YNL325C [Golgi] | several | - | - | -
YNL325C_ALPtransport_sec_Apl6p_Aps3p_Apm3p_Apl5p_Vam3p_Clc1p_Chc1p_Arf1p_Swa2p_Vps1p_complex: YNL325C_mature_Direct vacuol transit pathway_Apl6p_Aps3p_Apm3p_Apl5p_Vam3p_Clc1p_Chc1p_Arf1p_Swa2p_Vps1p | 4 H2O [cytoplasm] + 4 GTP [cytoplasm] + YNL325C_mature [Golgi] -> 4 H+ [cytoplasm] + 4 phosphate [cytoplasm] + 4 GDP [cytoplasm] + YNL325C_folding [vacuolar membrane] | several | - | - | -
YNR001C_importing_m: Importing YNR001C into m | YNR001C_peptide [cytoplasm] -> YNR001C_peptide [mitochondrion] | several | - | - | -
YNR001C_subunit_export_m: export YNR001C subunit from m | YNR001C_subunit [mitochondrion] -> YNR001C_subunit [cytoplasm] | several | - | - | -
YNR008W_Post_translation_PSTA_sec_BIP_NEFS_complex | 17 H2O [cytoplasm] + 17 ATP [cytoplasm] + YNR008W_translocate_3 [cytoplasm] -> 17 H+ [cytoplasm] + 17 phosphate [cytoplasm] + 17 ADP [cytoplasm] + YNR008W [endoplasmic reticulum] | several | - | - | -
YNR008W_ERADM_sec_Sbh1p_Sss1p_Ssh1p_Cdc48p_Ubx2p_Ufd1p_Npl4p_complex | 8 Ubiquitin_for_Transfer [cytoplasm] + YNR008W_misf_G5 [endoplasmic reticulum] -> 8 Ubiquitin [cytoplasm] + YNR008W_misf_G6 [cytoplasm] | several | - | - | -
YNR008W_COPII_ERGL_sec_Sec13p_Sec31p_Sec16p_Sed4p_Sec5p_Sec17p_complex: YNR008W_COPII_common_ERGLA_Sec12p_Sar1p_Sec23p_Sec24p_Erv29p COPII formation | YNR008W_COP_coated [endoplasmic reticulum] -> YNR008W_COP_coated [cytoplasm] | several | - | - | -
YNR008W_COPII_ERGL_sec_Ypt1p_Uso1p_bug1p_Bet3p_Bet5p_Trs20p_Trs23p_Trs31p_Trs33p_complex: YNR008W_COPII_common_ERGLA_Ypt1p_Uso1p_bug1p_Bet3p_Bet5p_Trs20p_Trs23p_Trs31p_Trs33p COPII fusion | H2O [cytoplasm] + GTP [cytoplasm] + YNR008W_COP_coated [cytoplasm] -> H+ [cytoplasm] + phosphate [cytoplasm] + GDP [cytoplasm] + YNR008W [Golgi] | several | - | - | -
YNR008W_GLER_COPI_formation_sec_Arf1p_Gea1p_Gea2p_Rer1p_Erd2p_Cop1p_Sec26p_Sec27p_Sec21p_Ret2p_Sec28p_Ret3p_complex: YNR008W mature GLER COPI formation Arf1p Gea1p Gea2p Rer1p Erd2p Cop1p Sec26p Sec27p Sec21p Ret2p Sec28p Ret3p | 2 H2O [cytoplasm] + 2 GTP [cytoplasm] + YNR008W_mature [Golgi] -> 2 H+ [cytoplasm] + 2 phosphate [cytoplasm] + 2 GDP [cytoplasm] + YNR008W_mature_COPI_G1 [cytoplasm] | several | - | - | -
YNR008W_GLER_COPI_uncoating_and_fission_sec_Rer1p_Ret2p_Cop1p_Sec27p_Sec21p_Bet1p_complex: YNR008W mature GLER COPI uncoating and fission Rer1p Ret2p Cop1p Sec27p Sec21p Bet1p | YNR008W_mature_COPI_G1 [cytoplasm] -> YNR008W_mature [endoplasmic reticulum] | several | - | - | -
YNR013C_Post_translation_PSTA_sec_BIP_NEFS_complex | 22 H2O [cytoplasm] + 22 ATP [cytoplasm] + YNR013C_translocate_3 [cytoplasm] -> 22 H+ [cytoplasm] + 22 phosphate [cytoplasm] + 22 ADP [cytoplasm] + YNR013C [endoplasmic reticulum] | several | - | - | -
YNR013C_ERADL_sec_Sbh1p_Sss1p_Ssh1p_Cdc48p_Ubx2p_Ufd1p_Npl4p_complex: YNR013C_Survaliancecplx formation of misfoled protein_Yos9p_Hrd1p_Hrd3p | 8 Ubiquitin_for_Transfer [cytoplasm] + YNR013C_misf_G5 [endoplasmic reticulum] -> 8 Ubiquitin [cytoplasm] + YNR013C_misf_G6 [cytoplasm] | several | - | - | -
YNR013C_COPII_ERGL_sec_Sec13p_Sec31p_Sec16p_Sed4p_Sec5p_Sec17p_complex: YNR013C_COPII_common_ERGLA_Sec12p_Sar1p_Sec23p_Sec24p_Erv29p COPII formation | YNR013C_COP_coated [endoplasmic reticulum] -> YNR013C_COP_coated [cytoplasm] | several | - | - | -
YNR013C_COPII_ERGL_sec_Ypt1p_Uso1p_bug1p_Bet3p_Bet5p_Trs20p_Trs23p_Trs31p_Trs33p_complex: YNR013C_COPII_common_ERGLA_Ypt1p_Uso1p_bug1p_Bet3p_Bet5p_Trs20p_Trs23p_Trs31p_Trs33p COPII fusion | H2O [cytoplasm] + GTP [cytoplasm] + YNR013C_COP_coated [cytoplasm] -> H+ [cytoplasm] + phosphate [cytoplasm] + GDP [cytoplasm] + YNR013C [Golgi] | several | - | - | -
YNR013C_ALPtransport_sec_Apl6p_Aps3p_Apm3p_Apl5p_Vam3p_Clc1p_Chc1p_Arf1p_Swa2p_Vps1p_complex: YNR013C_mature_Direct vacuol transit pathway_Apl6p_Aps3p_Apm3p_Apl5p_Vam3p_Clc1p_Chc1p_Arf1p_Swa2p_Vps1p | 4 H2O [cytoplasm] + 4 GTP [cytoplasm] + YNR013C_mature [Golgi] -> 4 H+ [cytoplasm] + 4 phosphate [cytoplasm] + 4 GDP [cytoplasm] + YNR013C_folding [vacuolar membrane] | several | - | - | -
r_1244_5_fwd_complex_formation | YNR013C_folding [vacuolar membrane] -> r_1244_5_fwd_complex [cytoplasm] | several | - | - | -
r_1244_5_rvs_complex_formation | YNR013C_folding [vacuolar membrane] -> r_1244_5_rvs_complex [cytoplasm] | several | - | - | -
r_2008_fwd_complex_formation | YNR013C_folding [vacuolar membrane] -> r_2008_fwd_complex [cytoplasm] | several | - | - | -
r_2008_rvs_complex_formation | YNR013C_folding [vacuolar membrane] -> r_2008_rvs_complex [cytoplasm] | several | - | - | -
r_3649_fwd_complex_formation | YNR013C_folding [vacuolar membrane] -> r_3649_fwd_complex [cytoplasm] | several | - | - | -
r_3649_rvs_complex_formation | YNR013C_folding [vacuolar membrane] -> r_3649_rvs_complex [cytoplasm] | several | - | - | -
YNR016C_Post_translation_PSTA_sec_BIP_NEFS_complex | 56 H2O [cytoplasm] + 56 ATP [cytoplasm] + YNR016C_translocate_3 [cytoplasm] -> 56 H+ [cytoplasm] + 56 phosphate [cytoplasm] + 56 ADP [cytoplasm] + YNR016C [endoplasmic reticulum] | several | - | - | -
YNR016C_ERADL_sec_Sbh1p_Sss1p_Ssh1p_Cdc48p_Ubx2p_Ufd1p_Npl4p_complex: YNR016C_Survaliancecplx formation of misfoled protein_Yos9p_Hrd1p_Hrd3p | 8 Ubiquitin_for_Transfer [cytoplasm] + YNR016C_misf_G5 [endoplasmic reticulum] -> 8 Ubiquitin [cytoplasm] + YNR016C_misf_G6 [cytoplasm] | several | - | - | -
YNR016C_COPII_ERGL_sec_Sec13p_Sec31p_Sec16p_Sed4p_Sec5p_Sec17p_complex: YNR016C_COPII_common_ERGLA_Sec12p_Sar1p_Sec23p_Sec24p_Erv29p COPII formation | YNR016C_COP_coated [endoplasmic reticulum] -> YNR016C_COP_coated [cytoplasm] | several | - | - | -
YNR016C_COPII_ERGL_sec_Ypt1p_Uso1p_bug1p_Bet3p_Bet5p_Trs20p_Trs23p_Trs31p_Trs33p_complex: YNR016C_COPII_common_ERGLA_Ypt1p_Uso1p_bug1p_Bet3p_Bet5p_Trs20p_Trs23p_Trs31p_Trs33p COPII fusion | H2O [cytoplasm] + GTP [cytoplasm] + YNR016C_COP_coated [cytoplasm] -> H+ [cytoplasm] + phosphate [cytoplasm] + GDP [cytoplasm] + YNR016C [Golgi] | several | - | - | -
YNR016C_GLER_COPI_formation_sec_Arf1p_Gea1p_Gea2p_Rer1p_Erd2p_Cop1p_Sec26p_Sec27p_Sec21p_Ret2p_Sec28p_Ret3p_complex: YNR016C mature GLER COPI formation Arf1p Gea1p Gea2p Rer1p Erd2p Cop1p Sec26p Sec27p Sec21p Ret2p Sec28p Ret3p | 2 H2O [cytoplasm] + 2 GTP [cytoplasm] + YNR016C_mature [Golgi] -> 2 H+ [cytoplasm] + 2 phosphate [cytoplasm] + 2 GDP [cytoplasm] + YNR016C_mature_COPI_G1 [cytoplasm] | several | - | - | -
YNR016C_GLER_COPI_uncoating_and_fission_sec_Rer1p_Ret2p_Cop1p_Sec27p_Sec21p_Bet1p_complex: YNR016C mature GLER COPI uncoating and fission Rer1p Ret2p Cop1p Sec27p Sec21p Bet1p | YNR016C_mature_COPI_G1 [cytoplasm] -> YNR016C_mature [endoplasmic reticulum] | several | - | - | -
YNR016C_GLER3_Final_demand: YNR016C_mature_GLER3_final demand | YNR016C_mature [endoplasmic reticulum] -> YNR016C_folding [endoplasmic reticulum membrane] | several | - | - | -
r_0109_complex_formation | 2 YNR016C_folding [endoplasmic reticulum membrane] + YDL141W_folding [cytoplasm] -> r_0109_complex [cytoplasm] | several | - | - | -
YNR019W_Post_translation_PSTA_sec_BIP_NEFS_complex | 16 H2O [cytoplasm] + 16 ATP [cytoplasm] + YNR019W_translocate_3 [cytoplasm] -> 16 H+ [cytoplasm] + 16 phosphate [cytoplasm] + 16 ADP [cytoplasm] + YNR019W [endoplasmic reticulum] | several | - | - | -
YNR019W_ERADM_sec_Sbh1p_Sss1p_Ssh1p_Cdc48p_Ubx2p_Ufd1p_Npl4p_complex | 8 Ubiquitin_for_Transfer [cytoplasm] + YNR019W_misf_G5 [endoplasmic reticulum] -> 8 Ubiquitin [cytoplasm] + YNR019W_misf_G6 [cytoplasm] | several | - | - | -
YNR019W_COPII_ERGL_sec_Sec13p_Sec31p_Sec16p_Sed4p_Sec5p_Sec17p_complex: YNR019W_COPII_common_ERGLA_Sec12p_Sar1p_Sec23p_Sec24p_Erv29p COPII formation | YNR019W_COP_coated [endoplasmic reticulum] -> YNR019W_COP_coated [cytoplasm] | several | - | - | -
YNR019W_COPII_ERGL_sec_Ypt1p_Uso1p_bug1p_Bet3p_Bet5p_Trs20p_Trs23p_Trs31p_Trs33p_complex: YNR019W_COPII_common_ERGLA_Ypt1p_Uso1p_bug1p_Bet3p_Bet5p_Trs20p_Trs23p_Trs31p_Trs33p COPII fusion | H2O [cytoplasm] + GTP [cytoplasm] + YNR019W_COP_coated [cytoplasm] -> H+ [cytoplasm] + phosphate [cytoplasm] + GDP [cytoplasm] + YNR019W [Golgi] | several | - | - | -
YNR019W_GLER_COPI_formation_sec_Arf1p_Gea1p_Gea2p_Rer1p_Erd2p_Cop1p_Sec26p_Sec27p_Sec21p_Ret2p_Sec28p_Ret3p_complex: YNR019W mature GLER COPI formation Arf1p Gea1p Gea2p Rer1p Erd2p Cop1p Sec26p Sec27p Sec21p Ret2p Sec28p Ret3p | 2 H2O [cytoplasm] + 2 GTP [cytoplasm] + YNR019W_mature [Golgi] -> 2 H+ [cytoplasm] + 2 phosphate [cytoplasm] + 2 GDP [cytoplasm] + YNR019W_mature_COPI_G1 [cytoplasm] | several | - | - | -
YNR019W_GLER_COPI_uncoating_and_fission_sec_Rer1p_Ret2p_Cop1p_Sec27p_Sec21p_Bet1p_complex: YNR019W mature GLER COPI uncoating and fission Rer1p Ret2p Cop1p Sec27p Sec21p Bet1p | YNR019W_mature_COPI_G1 [cytoplasm] -> YNR019W_mature [endoplasmic reticulum] | several | - | - | -
YNR019W_GLER3_Final_demand: YNR019W_mature_GLER3_final demand | YNR019W_mature [endoplasmic reticulum] -> YNR019W_folding [endoplasmic reticulum membrane] | several | - | - | -
r_0127_2_fwd_complex_formation | YNR019W_folding [endoplasmic reticulum membrane] -> r_0127_2_fwd_complex [cytoplasm] | several | - | - | -
r_0127_2_rvs_complex_formation | YNR019W_folding [endoplasmic reticulum membrane] -> r_0127_2_rvs_complex [cytoplasm] | several | - | - | -
r_0132_2_fwd_complex_formation | YNR019W_folding [endoplasmic reticulum membrane] -> r_0132_2_fwd_complex [cytoplasm] | several | - | - | -
r_0132_2_rvs_complex_formation | YNR019W_folding [endoplasmic reticulum membrane] -> r_0132_2_rvs_complex [cytoplasm] | several | - | - | -
r_2368_2_complex_formation | YNR019W_folding [endoplasmic reticulum membrane] -> r_2368_2_complex [cytoplasm] | several | - | - | -
r_2369_2_complex_formation | YNR019W_folding [endoplasmic reticulum membrane] -> r_2369_2_complex [cytoplasm] | several | - | - | -
r_2370_2_complex_formation | YNR019W_folding [endoplasmic reticulum membrane] -> r_2370_2_complex [cytoplasm] | several | - | - | -
r_2371_2_complex_formation | YNR019W_folding [endoplasmic reticulum membrane] -> r_2371_2_complex [cytoplasm] | several | - | - | -
r_2372_2_complex_formation | YNR019W_folding [endoplasmic reticulum membrane] -> r_2372_2_complex [cytoplasm] | several | - | - | -
r_2373_2_complex_formation | YNR019W_folding [endoplasmic reticulum membrane] -> r_2373_2_complex [cytoplasm] | several | - | - | -
r_2374_2_complex_formation | YNR019W_folding [endoplasmic reticulum membrane] -> r_2374_2_complex [cytoplasm] | several | - | - | -
r_2375_2_complex_formation | YNR019W_folding [endoplasmic reticulum membrane] -> r_2375_2_complex [cytoplasm] | several | - | - | -
r_2376_2_complex_formation | YNR019W_folding [endoplasmic reticulum membrane] -> r_2376_2_complex [cytoplasm] | several | - | - | -
r_2377_2_complex_formation | YNR019W_folding [endoplasmic reticulum membrane] -> r_2377_2_complex [cytoplasm] | several | - | - | -
r_2378_2_complex_formation | YNR019W_folding [endoplasmic reticulum membrane] -> r_2378_2_complex [cytoplasm] | several | - | - | -
r_2379_2_complex_formation | YNR019W_folding [endoplasmic reticulum membrane] -> r_2379_2_complex [cytoplasm] | several | - | - | -
r_2380_2_complex_formation | YNR019W_folding [endoplasmic reticulum membrane] -> r_2380_2_complex [cytoplasm] | several | - | - | -
r_2381_2_complex_formation | YNR019W_folding [endoplasmic reticulum membrane] -> r_2381_2_complex [cytoplasm] | several | - | - | -
r_2382_2_complex_formation | YNR019W_folding [endoplasmic reticulum membrane] -> r_2382_2_complex [cytoplasm] | several | - | - | -
r_2383_2_complex_formation | YNR019W_folding [endoplasmic reticulum membrane] -> r_2383_2_complex [cytoplasm] | several | - | - | -
r_2384_2_complex_formation | YNR019W_folding [endoplasmic reticulum membrane] -> r_2384_2_complex [cytoplasm] | several | - | - | -
r_2385_2_complex_formation | YNR019W_folding [endoplasmic reticulum membrane] -> r_2385_2_complex [cytoplasm] | several | - | - | -
r_2386_2_complex_formation | YNR019W_folding [endoplasmic reticulum membrane] -> r_2386_2_complex [cytoplasm] | several | - | - | -
r_2387_2_complex_formation | YNR019W_folding [endoplasmic reticulum membrane] -> r_2387_2_complex [cytoplasm] | several | - | - | -
r_2388_2_complex_formation | YNR019W_folding [endoplasmic reticulum membrane] -> r_2388_2_complex [cytoplasm] | several | - | - | -
r_2389_2_complex_formation | YNR019W_folding [endoplasmic reticulum membrane] -> r_2389_2_complex [cytoplasm] | several | - | - | -
r_2390_2_complex_formation | YNR019W_folding [endoplasmic reticulum membrane] -> r_2390_2_complex [cytoplasm] | several | - | - | -
r_2391_2_complex_formation | YNR019W_folding [endoplasmic reticulum membrane] -> r_2391_2_complex [cytoplasm] | several | - | - | -
r_2392_2_complex_formation | YNR019W_folding [endoplasmic reticulum membrane] -> r_2392_2_complex [cytoplasm] | several | - | - | -
r_2393_2_complex_formation | YNR019W_folding [endoplasmic reticulum membrane] -> r_2393_2_complex [cytoplasm] | several | - | - | -
r_2394_2_complex_formation | YNR019W_folding [endoplasmic reticulum membrane] -> r_2394_2_complex [cytoplasm] | several | - | - | -
r_2395_2_complex_formation | YNR019W_folding [endoplasmic reticulum membrane] -> r_2395_2_complex [cytoplasm] | several | - | - | -
r_2396_2_complex_formation | YNR019W_folding [endoplasmic reticulum membrane] -> r_2396_2_complex [cytoplasm] | several | - | - | -
r_2397_2_complex_formation | YNR019W_folding [endoplasmic reticulum membrane] -> r_2397_2_complex [cytoplasm] | several | - | - | -
r_2398_2_complex_formation | YNR019W_folding [endoplasmic reticulum membrane] -> r_2398_2_complex [cytoplasm] | several | - | - | -
r_2399_2_complex_formation | YNR019W_folding [endoplasmic reticulum membrane] -> r_2399_2_complex [cytoplasm] | several | - | - | -
YNR030W_co_translation_TC_sec_SPC_complex: YNR030W Signal peptidase | H2O [cytoplasm] + YNR030W_translocate_3 [cytoplasm] -> YNR030W [endoplasmic reticulum] + YNR030W_sp [endoplasmic reticulum] | several | - | - | -
YNR030W_export_sp_to_c: YNR030W_export sp to cytosol | YNR030W_sp [endoplasmic reticulum] -> YNR030W_sp [cytoplasm] | several | - | - | -
YNR030W_ERADM_sec_Sbh1p_Sss1p_Ssh1p_Cdc48p_Ubx2p_Ufd1p_Npl4p_complex | 8 Ubiquitin_for_Transfer [cytoplasm] + YNR030W_misf_G5 [endoplasmic reticulum] -> 8 Ubiquitin [cytoplasm] + YNR030W_misf_G6 [cytoplasm] | several | - | - | -
YNR030W_COPII_ERGL_sec_Sec13p_Sec31p_Sec16p_Sed4p_Sec5p_Sec17p_complex: YNR030W_COPII_common_ERGLA_Sec12p_Sar1p_Sec23p_Sec24p_Erv29p COPII formation | YNR030W_COP_coated [endoplasmic reticulum] -> YNR030W_COP_coated [cytoplasm] | several | - | - | -
YNR030W_COPII_ERGL_sec_Ypt1p_Uso1p_bug1p_Bet3p_Bet5p_Trs20p_Trs23p_Trs31p_Trs33p_complex: YNR030W_COPII_common_ERGLA_Ypt1p_Uso1p_bug1p_Bet3p_Bet5p_Trs20p_Trs23p_Trs31p_Trs33p COPII fusion | H2O [cytoplasm] + GTP [cytoplasm] + YNR030W_COP_coated [cytoplasm] -> H+ [cytoplasm] + phosphate [cytoplasm] + GDP [cytoplasm] + YNR030W [Golgi] | several | - | - | -
YNR030W_GLER_COPI_formation_sec_Arf1p_Gea1p_Gea2p_Rer1p_Erd2p_Cop1p_Sec26p_Sec27p_Sec21p_Ret2p_Sec28p_Ret3p_complex: YNR030W mature GLER COPI formation Arf1p Gea1p Gea2p Rer1p Erd2p Cop1p Sec26p Sec27p Sec21p Ret2p Sec28p Ret3p | 2 H2O [cytoplasm] + 2 GTP [cytoplasm] + YNR030W_mature [Golgi] -> 2 H+ [cytoplasm] + 2 phosphate [cytoplasm] + 2 GDP [cytoplasm] + YNR030W_mature_COPI_G1 [cytoplasm] | several | - | - | -
YNR030W_GLER_COPI_uncoating_and_fission_sec_Rer1p_Ret2p_Cop1p_Sec27p_Sec21p_Bet1p_complex: YNR030W mature GLER COPI uncoating and fission Rer1p Ret2p Cop1p Sec27p Sec21p Bet1p | YNR030W_mature_COPI_G1 [cytoplasm] -> YNR030W_mature [endoplasmic reticulum] | several | - | - | -
YNR030W_GLER3_Final_demand: YNR030W_mature_GLER3_final demand | YNR030W_mature [endoplasmic reticulum] -> YNR030W_folding [endoplasmic reticulum membrane] | several | - | - | -
r_4316_fwd_complex_formation | YNR030W_folding [endoplasmic reticulum membrane] -> r_4316_fwd_complex [cytoplasm] | several | - | - | -
r_4316_rvs_complex_formation | YNR030W_folding [endoplasmic reticulum membrane] -> r_4316_rvs_complex [cytoplasm] | several | - | - | -
r_4684_fwd_complex_formation | YNR030W_folding [endoplasmic reticulum membrane] -> r_4684_fwd_complex [cytoplasm] | several | - | - | -
r_4684_rvs_complex_formation | YNR030W_folding [endoplasmic reticulum membrane] -> r_4684_rvs_complex [cytoplasm] | several | - | - | -
YNR041C_importing_m: Importing YNR041C into m | YNR041C_peptide [cytoplasm] -> YNR041C_peptide [mitochondrion] | several | - | - | -
YNR041C_subunit_export_m: export YNR041C subunit from m | YNR041C_subunit [mitochondrion] -> YNR041C_subunit [cytoplasm] | several | - | - | -
YNR056C_Post_translation_PSTA_sec_BIP_NEFS_complex | 14 H2O [cytoplasm] + 14 ATP [cytoplasm] + YNR056C_translocate_3 [cytoplasm] -> 14 H+ [cytoplasm] + 14 phosphate [cytoplasm] + 14 ADP [cytoplasm] + YNR056C [endoplasmic reticulum] | several | - | - | -
YNR056C_ERADL_sec_Sbh1p_Sss1p_Ssh1p_Cdc48p_Ubx2p_Ufd1p_Npl4p_complex: YNR056C_Survaliancecplx formation of misfoled protein_Yos9p_Hrd1p_Hrd3p | 8 Ubiquitin_for_Transfer [cytoplasm] + YNR056C_misf_G5 [endoplasmic reticulum] -> 8 Ubiquitin [cytoplasm] + YNR056C_misf_G6 [cytoplasm] | several | - | - | -
YNR056C_COPII_ERGL_sec_Sec13p_Sec31p_Sec16p_Sed4p_Sec5p_Sec17p_complex: YNR056C_COPII_common_ERGLA_Sec12p_Sar1p_Sec23p_Sec24p_Erv29p COPII formation | YNR056C_COP_coated [endoplasmic reticulum] -> YNR056C_COP_coated [cytoplasm] | several | - | - | -
YNR056C_COPII_ERGL_sec_Ypt1p_Uso1p_bug1p_Bet3p_Bet5p_Trs20p_Trs23p_Trs31p_Trs33p_complex: YNR056C_COPII_common_ERGLA_Ypt1p_Uso1p_bug1p_Bet3p_Bet5p_Trs20p_Trs23p_Trs31p_Trs33p COPII fusion | H2O [cytoplasm] + GTP [cytoplasm] + YNR056C_COP_coated [cytoplasm] -> H+ [cytoplasm] + phosphate [cytoplasm] + GDP [cytoplasm] + YNR056C [Golgi] | several | - | - | -
YNR056C_LDSV_sec_Arf1p_Sec3p_Sec5p_Sec6p_Sec8p_Sec10p_Sec15p_Exo70p_Exo84p_Sec4p_Chc1p_Clc1p_complex: YNR056C mature LDSV Arf1p Sec3p Sec5p Sec6p Sec8p Sec10p Sec15p Exo70p Exo84p Sec4p Chc1p Clc1p | H2O [cytoplasm] + GTP [cytoplasm] + YNR056C_mature [Golgi] -> H+ [cytoplasm] + phosphate [cytoplasm] + GDP [cytoplasm] + YNR056C_folding [cell envelope] | several | - | - | -
r_1104_fwd_complex_formation | YNR056C_folding [cell envelope] -> r_1104_fwd_complex [cytoplasm] | several | - | - | -
r_1104_rvs_complex_formation | YNR056C_folding [cell envelope] -> r_1104_rvs_complex [cytoplasm] | several | - | - | -
YNR060W_co_translation_TC_sec_SPC_complex: YNR060W Signal peptidase | H2O [cytoplasm] + YNR060W_translocate_3 [cytoplasm] -> YNR060W [endoplasmic reticulum] + YNR060W_sp [endoplasmic reticulum] | several | - | - | -
YNR060W_export_sp_to_c: YNR060W_export sp to cytosol | YNR060W_sp [endoplasmic reticulum] -> YNR060W_sp [cytoplasm] | several | - | - | -
YNR060W_ERADL_sec_Sbh1p_Sss1p_Ssh1p_Cdc48p_Ubx2p_Ufd1p_Npl4p_complex: YNR060W_M9_Survaliancecplx formation of misfoled protein_Yos9p_Hrd1p_Hrd3p | 8 Ubiquitin_for_Transfer [cytoplasm] + YNR060W_M9_misf_G5 [endoplasmic reticulum] -> 8 Ubiquitin [cytoplasm] + YNR060W_M9_misf_G6 [cytoplasm] | several | - | - | -
YNR060W_ERAD7A_sec_Dsk2p_Rad23p_Png1p_Uba1p_complex: YNR060W M9 ERAD sec Dsk2p Rad23p Png1p Uba1p complex | YNR060W_M9_misf_G6 [cytoplasm] -> 12 N-acetyl-alpha-D-glucosamine 1-phosphate [cytoplasm] + 42 D-mannose [endoplasmic reticulum] + YNR060W_misfolding [cytoplasm] | several | - | - | -
YNR060W_COPII_ERGL_sec_Sec13p_Sec31p_Sec16p_Sed4p_Sec5p_Sec17p_complex: YNR060W_M8_COPII_common_ERGLA_Sec12p_Sar1p_Sec23p_Sec24p_Erv29p COPII formation | YNR060W_M8_COP_coated [endoplasmic reticulum] -> YNR060W_M8_COP_coated [cytoplasm] | several | - | - | -
YNR060W_COPII_ERGL_sec_Ypt1p_Uso1p_bug1p_Bet3p_Bet5p_Trs20p_Trs23p_Trs31p_Trs33p_complex: YNR060W_M8_COPII_common_ERGLA_Ypt1p_Uso1p_bug1p_Bet3p_Bet5p_Trs20p_Trs23p_Trs31p_Trs33p COPII fusion | H2O [cytoplasm] + GTP [cytoplasm] + YNR060W_M8_COP_coated [cytoplasm] -> H+ [cytoplasm] + phosphate [cytoplasm] + GDP [cytoplasm] + YNR060W_M8 [Golgi] | several | - | - | -
YNR060W_LDSV_sec_Arf1p_Sec3p_Sec5p_Sec6p_Sec8p_Sec10p_Sec15p_Exo70p_Exo84p_Sec4p_Chc1p_Clc1p_complex: YNR060W M8 GNG G4 mature LDSV Arf1p Sec3p Sec5p Sec6p Sec8p Sec10p Sec15p Exo70p Exo84p Sec4p Chc1p Clc1p | H2O [cytoplasm] + GTP [cytoplasm] + YNR060W_M8_GNG_G4_mature [Golgi] -> H+ [cytoplasm] + phosphate [cytoplasm] + GDP [cytoplasm] + YNR060W_folding [cell envelope] | several | - | - | -
r_4275_4_fwd_complex_formation | YNR060W_folding [cell envelope] -> r_4275_4_fwd_complex [cytoplasm] | several | - | - | -
r_4275_4_rvs_complex_formation | YNR060W_folding [cell envelope] -> r_4275_4_rvs_complex [cytoplasm] | several | - | - | -
YNR067C_co_translation_TC_sec_SPC_complex: YNR067C Signal peptidase | H2O [cytoplasm] + YNR067C_translocate_3 [cytoplasm] -> YNR067C [endoplasmic reticulum] + YNR067C_sp [endoplasmic reticulum] | several | - | - | -
YNR067C_export_sp_to_c: YNR067C_export sp to cytosol | YNR067C_sp [endoplasmic reticulum] -> YNR067C_sp [cytoplasm] | several | - | - | -
YNR067C_ERADL_sec_Sbh1p_Sss1p_Ssh1p_Cdc48p_Ubx2p_Ufd1p_Npl4p_complex: YNR067C_M9_Survaliancecplx formation of misfoled protein_Yos9p_Hrd1p_Hrd3p | 8 Ubiquitin_for_Transfer [cytoplasm] + YNR067C_M9_misf_G5 [endoplasmic reticulum] -> 8 Ubiquitin [cytoplasm] + YNR067C_M9_misf_G6 [cytoplasm] | several | - | - | -
YNR067C_ERAD7A_sec_Dsk2p_Rad23p_Png1p_Uba1p_complex: YNR067C M9 ERAD sec Dsk2p Rad23p Png1p Uba1p complex | YNR067C_M9_misf_G6 [cytoplasm] -> 20 N-acetyl-alpha-D-glucosamine 1-phosphate [cytoplasm] + 70 D-mannose [endoplasmic reticulum] + YNR067C_misfolding [cytoplasm] | several | - | - | -
YNR067C_COPII_ERGL_sec_Sec13p_Sec31p_Sec16p_Sed4p_Sec5p_Sec17p_complex: YNR067C_M8_COPII_common_ERGLA_Sec12p_Sar1p_Sec23p_Sec24p_Erv29p COPII formation | YNR067C_M8_COP_coated [endoplasmic reticulum] -> YNR067C_M8_COP_coated [cytoplasm] | several | - | - | -